# Naphthalene degradation - Methanosarcina mazei S-6
KEGG pathway mmj00626
Organism: Methanosarcina mazei S-6 (Prokaryotes > Archaea > Methanobacteriota > Methanosarcina)
Projected from a reference pathway through KEGG orthologs, so not all of it need apply to this organism.
Class: Metabolism > Xenobiotics biodegradation and metabolism

## Reactions
1-Hydroxymethylnaphthalene => 1-Naphthaldehyde. 1-Hydroxymethylnaphthalene + NAD+ <=> 1-Naphthaldehyde + NADH + H+ (R06917, EC 1.1.1.1). Catalysed by alcohol dehydrogenase: MSMAS_1957.
(2-Naphthyl)methanol => 2-Naphthaldehyde. (2-Naphthyl)methanol + NAD+ <=> 2-Naphthaldehyde + NADH + H+ (R06927, EC 1.1.1.1). Catalysed by alcohol dehydrogenase: MSMAS_1957.
